Glutamate metabolism in Helicobacter pylori SJM180
Subsystem of AGORA2 Helicobacter pylori SJM180, a genome-scale metabolic model of Helicobacter pylori SJM180, version 2.01. It holds 7 reactions and 8 genes.
Reactions are grouped by the subsystem they have in other AGORA2 strains.

1. glutamate racemase (GLUR), EC 5.1.1.3
   D-Glutamate <-> L-glutamate  (cytoplasm)
   Genes: 765962.4.547.peg

2. ATP:L-glutamate 1-phosphotransferase (G1PT)
   ATP + L-glutamate + H+ <-> ADP + L-Glutamyl 1-phosphate  (cytoplasm)
   Genes: HPSJM_RS06530 or WP_000879989.1

3. Glutamine Synthetase (GLNS), EC 6.3.1.2
   ATP + L-glutamate + Ammonium -> ADP + L-glutamine + H+ + phosphate  (cytoplasm)
   Genes: 765962.4.532_18.peg

4. Glutamate Decarboxylase (GLUDC), EC 4.1.1.15
   L-glutamate + H+ -> 4-Aminobutanoate + CO2  (cytoplasm)
   Genes: HPSJM_RS04880 or WP_001158538.1

5. glutamate dehydrogenase (NADP) (GLUDy), EC 1.4.1.4
   L-glutamate + H2O + NADP+ <-> 2-Oxoglutarate + H+ + NADPH + Ammonium  (cytoplasm)
   Genes: 765962.4.1058_8.peg

6. 1-pyrroline-5-carboxylate dehydrogenase (P5CD), EC 1.5.1.12
   1-Pyrroline-5-carboxylate + 2 H2O + NAD+ -> L-glutamate + H+ + NADH  (cytoplasm)
   Genes: HPSJM_RS00290

7. 1-pyrroline-5-carboxylate dehydrogenase (PUTA3), EC 1.5.1.12
   L-Glutamate 5-semialdehyde + H2O + NAD+ -> L-glutamate + 2 H+ + NADH  (cytoplasm)
   Genes: HPSJM_RS00290